AGORA2 Helicobacter pylori GAM115Ai: Fructose and mannose metabolism
Organism: Helicobacter pylori GAM115Ai
10 reactions and 14 genes.
Reactions are grouped by the subsystem they have in other AGORA2 strains.

reaction | equation | compartment | EC | gene rule | PMID
FBP26: Fructose-2, 6-Bisphosphate 2-Phosphatase | beta-D-fructofuranose 2,6-bisphosphate(4-) + H2O → D-Fructose 6-phosphate + phosphate | cytoplasm | 3.1.3.46 | WP_001933141.1 | -
MAN6PI: Mannose-6-Phosphate Isomerase | D-Mannose 6-phosphate ⇌ D-Fructose 6-phosphate | cytoplasm | 5.3.1.8 | HMPREF1397_RS04020 | -
MAN1PT2: Mannose-1-Phosphate Guanylyltransferase (GDP) | GDP + H+ + D-Mannose 1-phosphate → GDP-alpha-D-mannose(2-) + phosphate | cytoplasm | 2.7.7.22 | HMPREF1397_RS04020 or HMPREF1397_RS04020 | -
GMAND: GDP-D-Mannose Dehydratase | GDP-alpha-D-mannose(2-) → GDP-4-dehydro-6-deoxy-alpha-D-mannose(2-) + H2O | cytoplasm | 4.2.1.47 | HMPREF1397_RS04015 or WP_000659847.1 | -
GFUCS: GDP-L-Fucose Synthase | GDP-4-dehydro-6-deoxy-alpha-D-mannose(2-) + H+ + NADPH → GDP-L-fucose(2-) + NADP+ | cytoplasm | 1.1.1.271 | HMPREF1397_RS04010 | -
PMANM: Phosphomannomutase | D-Mannose 1-phosphate ⇌ D-Mannose 6-phosphate | cytoplasm | 5.4.2.8 | HMPREF1397_RS04730 | -
SCALDOR: salicylaldehyde:NAD+ oxidoreductase | H2O + NAD+ + Salicylaldehyde ⇌ 2 H+ + NADH + Salicylic acid, o-Hydroxybenzoic acid | cytoplasm | - | WP_001933157.1 or HMPREF1397_RS09335 | -
XYLI2: xylose isomerase | D-glucose ⇌ D-Fructose | cytoplasm | 5.3.1.5 | WP_002206958.1 or HMPREF1397_RS08570 | -
KHK: Ketohexokinase | ATP + D-Fructose → ADP + D-Fructose 1-phosphate + H+ | cytoplasm | 2.7.1.3 | WP_033705556.1 or WP_001932954.1 or WP_025452911.1 | -
FBA2: D-Fructose 1-Phosphate D-Glyceraldehyde-3-Phosphate-Lyase | D-Fructose 1-phosphate ⇌ Dihydroxyacetone phosphate + D-Glyceraldehyde | cytoplasm | 4.1.2.13 | HMPREF1397_RS10445 | -

Genes: HMPREF1397_RS10445, WP_001933141.1, HMPREF1397_RS04010, HMPREF1397_RS04015, WP_000659847.1, WP_033705556.1, WP_001932954.1, WP_025452911.1, HMPREF1397_RS04020, HMPREF1397_RS04730, WP_001933157.1, HMPREF1397_RS09335, WP_002206958.1, HMPREF1397_RS08570